One subsystem of L_lactis_310 (DriesClose/Validation-PaRMMoSaHN), a genome-scale metabolic model of an organism or community that the file does not name: 15 reactions and 7 genes.

1. cellobiose glucohydrolase, EC 3.2.1.21
   H2O + CELB => 2 beta-D-Glucose  (cytosol)
   Genes: MAHDIM_01490 or MAHDIM_02715 or MAHDIM_04840 or MAHDIM_07670 or MAHDIM_07930 or MAHDIM_08090 or MAHDIM_09415

2. cellobiose glucohydrolase, EC 3.2.1.21
   H2O + CELB => 2 D-Glucose  (cytosol)
   Genes: MAHDIM_01490 or MAHDIM_02715 or MAHDIM_04840 or MAHDIM_07670 or MAHDIM_07930 or MAHDIM_08090 or MAHDIM_09415

3. beta-glucosidase (methyl-alpha-D-glucoside), EC 3.2.1.21
   H2O + alpha-Methyl-D-glucoside <=> D-Glucose + Methanol  (cytosol)
   Genes: MAHDIM_01490 or MAHDIM_02715 or MAHDIM_04840 or MAHDIM_07670 or MAHDIM_07930 or MAHDIM_08090 or MAHDIM_09415

4. beta-glucosidase, EC 3.2.1.21
   H2O + beta-Methylglucoside <=> D-Glucose + Methanol  (cytosol)
   Genes: MAHDIM_01490 or MAHDIM_02715 or MAHDIM_04840 or MAHDIM_07670 or MAHDIM_07930 or MAHDIM_08090 or MAHDIM_09415

5. beta-D-Glucosyl-2-coumarinate glucohydrolase, EC 3.2.1.21
   H2O + beta-D-Glucosyl-2-coumarinate => D-Glucose + 2-Coumarinate  (cytosol)
   Genes: MAHDIM_01490 or MAHDIM_02715 or MAHDIM_04840 or MAHDIM_07670 or MAHDIM_07930 or MAHDIM_08090 or MAHDIM_09415

6. D-Glucoside glucohydrolase, EC 3.2.1.21
   H2O + D-Glucoside => D-Glucose + ROH  (cytosol)
   Genes: MAHDIM_01490 or MAHDIM_02715 or MAHDIM_04840 or MAHDIM_07670 or MAHDIM_07930 or MAHDIM_08090 or MAHDIM_09415

7. Cyanoglycoside glucohydrolase, EC 3.2.1.21
   H2O + Cyanoglycoside => D-Glucose + Cyanohydrin  (cytosol)
   Genes: MAHDIM_01490 or MAHDIM_02715 or MAHDIM_04840 or MAHDIM_07670 or MAHDIM_07930 or MAHDIM_08090 or MAHDIM_09415
   KEGG R04949; MetaNetX MNXR109242

8. cellobiose glucohydrolase, EC 3.2.1.21
   H2O + beta-Cellobiose => 2 beta-D-Glucose  (cytosol)
   Genes: MAHDIM_01490 or MAHDIM_02715 or MAHDIM_04840 or MAHDIM_07670 or MAHDIM_07930 or MAHDIM_08090 or MAHDIM_09415

9. cellobiose glucohydrolase, EC 3.2.1.21
   H2O + alpha-Cellobiose => 2 ALPHA-D-GLUCOSE  (cytosol)
   Genes: MAHDIM_01490 or MAHDIM_02715 or MAHDIM_04840 or MAHDIM_07670 or MAHDIM_07930 or MAHDIM_08090 or MAHDIM_09415

10. Cyanoglycoside glucohydrolase, EC 3.2.1.21
   H2O + Cyanoglycoside => beta-D-Glucose + Cyanohydrin  (cytosol)
   Genes: MAHDIM_01490 or MAHDIM_02715 or MAHDIM_04840 or MAHDIM_07670 or MAHDIM_07930 or MAHDIM_08090 or MAHDIM_09415

11. Cyanoglycoside glucohydrolase, EC 3.2.1.21
   H2O + Cyanoglycoside => Cyanohydrin + ALPHA-D-GLUCOSE  (cytosol)
   Genes: MAHDIM_01490 or MAHDIM_02715 or MAHDIM_04840 or MAHDIM_07670 or MAHDIM_07930 or MAHDIM_08090 or MAHDIM_09415

12. beta-D-Glucosyl-2-coumarinate glucohydrolase, EC 3.2.1.21
   H2O + beta-D-Glucosyl-2-coumarinate => beta-D-Glucose + 2-Coumarinate  (cytosol)
   Genes: MAHDIM_01490 or MAHDIM_02715 or MAHDIM_04840 or MAHDIM_07670 or MAHDIM_07930 or MAHDIM_08090 or MAHDIM_09415

13. beta-D-Glucosyl-2-coumarinate glucohydrolase, EC 3.2.1.21
   H2O + beta-D-Glucosyl-2-coumarinate => 2-Coumarinate + ALPHA-D-GLUCOSE  (cytosol)
   Genes: MAHDIM_01490 or MAHDIM_02715 or MAHDIM_04840 or MAHDIM_07670 or MAHDIM_07930 or MAHDIM_08090 or MAHDIM_09415

14. 1,4-beta-D-Glucan glucohydrolase, EC 3.2.1.21
   H2O + Cellulose => beta-D-Glucose  (cytosol)
   Genes: MAHDIM_01490 or MAHDIM_02715 or MAHDIM_04840 or MAHDIM_07670 or MAHDIM_07930 or MAHDIM_08090 or MAHDIM_09415

15. Extracellular cellulose degradation, EC 3.2.1.21
   499 H2O + Cellulose-e0 => 500 D-Glucose  (extracellular space)
   Genes: MAHDIM_01490 or MAHDIM_02715 or MAHDIM_04840 or MAHDIM_07670 or MAHDIM_07930 or MAHDIM_08090 or MAHDIM_09415

Genes: MAHDIM_01490, MAHDIM_02715, MAHDIM_04840, MAHDIM_07670, MAHDIM_07930, MAHDIM_08090, MAHDIM_09415

Subsystem: firefly bioluminescence